# Carotenoid biosynthesis - Hydrogenophaga sp. PAMC20947
KEGG pathway hyc00906
Organism: Hydrogenophaga sp. PAMC20947 (Prokaryotes > Bacteria > Betaproteobacteria > Hydrogenophaga)
Derived from the reference map by orthology, which does not show that the pathway is active here.
Class: Metabolism > Metabolism of terpenoids and polyketides

## Reactions
- Geranylgeranyl diphosphate => Prephytoene diphosphate. 2 Geranylgeranyl diphosphate <=> Diphosphate + Prephytoene diphosphate (R02065, EC 2.5.1.32). Catalysed by 15-cis-phytoene synthase: hpnD (E5678_02950).
- Prephytoene diphosphate => 15-cis-Phytoene. Prephytoene diphosphate <=> Diphosphate + 15-cis-Phytoene (R04218, EC 2.5.1.32). Catalysed by 15-cis-phytoene synthase: hpnD.
- Prephytoene diphosphate => 15-cis-Phytoene. Prephytoene diphosphate <=> all-trans-Phytoene + Diphosphate (R07270, EC 2.5.1.32). Catalysed by 15-cis-phytoene synthase: hpnD.

## Compounds on the reference map, across all species
Geranylgeranyl diphosphate; trans,trans-Farnesyl diphosphate; beta-Carotene; Prephytoene diphosphate; Presqualene diphosphate; all-trans-Phytoene; all-trans-Phytofluene; 15-cis-Phytoene; all-trans-zeta-Carotene; all-trans-Neurosporene; Lycopene; alpha-Carotene; beta-Zeacarotene; gamma-Carotene; Abscisate; Zeaxanthin; Antheraxanthin; Astaxanthin; Canthaxanthin; Capsanthin; Capsorubin; delta-Carotene; Zeinoxanthin; beta-Cryptoxanthin; Echinenone; Lutein; Neoxanthin; Neurosporaxanthin; Torulene; Violaxanthin; Strigol; Phaseic acid; 9'-cis-Neoxanthin; 9-cis-Violaxanthin; Xanthoxin; Xanthoxic acid; Abscisic aldehyde; Abscisic alcohol; 8'-Hydroxyabscisate; 9,9'-dicis-zeta-Carotene; 7,9,7',9'-tetracis-Lycopene; 1'-Hydroxy-gamma-carotene; 1'-Hydroxytorulene; 1'-Hydroxy-gamma-carotene glucoside; 1'-Hydroxy-gamma-carotene glucoside ester; 3,4-Dehydrolycopene; 3,4-Dehydrorhodopin; Anhydrorhodovibrin; Rhodovibrin; Hydroxyspirilloxanthin; Spirilloxanthin; 2-Ketospirilloxanthin; 2,2'-Diketospirilloxanthin; 3,4-Dihydroanhydrorhodovibrin; 3',4'-Dihydrorhodovibrin; 3,4,3',4'-Tetrahydrospirilloxanthin; Chloroxanthin; 3,4-Dihydrospheroidene; Demethylspheroidene; Spheroidene; Hydroxyspheroidene; Spheroidenone; Hydroxyspheroidenone; Chlorobactene; Hydroxychlorobactene; Hydroxychlorobactene glucoside; Hydroxychlorobactene glucoside ester; (2'S)-Deoxymyxol 2'-(2,4-di-O-methyl-alpha-L-fucoside); (3R,2'S)-Myxol 2'-(2,4-di-O-methyl-alpha-L-fucoside); (2'S)-Deoxymyxol 2'-alpha-L-fucoside; (3R,2'S)-Myxol 2'-alpha-L-fucoside; (3S,2'S)-4-Ketomyxol 2'-alpha-L-fucoside; Isorenieratene; 3'-Hydroxyechinenone; 3-Hydroxyechinenone; Phoenicoxanthin; Adonixanthin; Zeaxanthin diglucoside; Abscisic acid glucose ester; Dihydrophaseic acid; alpha-Cryptoxanthin; Thermocryptoxanthin; Thermozeaxanthin; Thermobiszeaxanthin; 4,4'-Diapophytoene; 4,4'-Diaponeurosporene; 4,4'-Diaponeurosporenic acid; Glucosyl-4,4'-diaponeurosporenoate; Staphyloxanthin; Rhodopinal; Rhodopinal glucoside; (2S,2'S)-Oscillol; (2S,2'S)-Oscillol 2,2'-di(alpha-L-fucoside); epsilon-Carotene; R.g.-Keto I; R.g.-Keto III; Thiothece-474; Okenone; Caloxanthin; Nostoxanthin; 7,8-Dihydro-beta-carotene; beta-Isorenieratene; Astaxanthin diester; Strigolactone ABC-rings; 5-Deoxystrigol; 7,9,9'-tricis-Neurosporene; 9,15,9'-tricis-zeta-Carotene; 15,9'-dicis-Phytofluene; 1-Hydroxy-1,2-dihydrolycopene; 4,4'-Diapolycopene; 4,4'-Diapolycopenedial; 4'-Apo-beta,psi-caroten-4'-al; 9-cis-beta-Carotene; 9-cis-10'-Apo-beta-carotenal; Carlactone; 4,4'-Diapolycopene-4,4'-dioate; Dihydroisopentenyldehydrorhodopin; Isopentenyldehydrorhodopin; Dihydrobisanhydrobacterioruberin; 1'-Hydroxy-1',2'-dihydro-beta,psi-caroten-4'-one; Bisanhydrobacterioruberin; Monoanhydrobacterioruberin; Bacterioruberin

## Related pathways
- Terpenoid backbone biosynthesis
